Microcystis_aeruginosa_NIES-843_net_KBase_model (jackmeersman/ComputationalBiologyResearch): Reactions with no subsystem (part 2 of 3)
Organism: Microcystis aeruginosa
341 reactions and 306 genes.

110. 7-methyl-octanoyl-ACP:malonyl-[acyl-carrier-protein] C-acyltransferase (decarboxylating), EC 2.3.1.0
   Malonyl-acyl-carrierprotein- + 7-methyl-octanoyl-ACP => CO2 + ACP + 9-methyl-3-oxo-decanoyl-ACP  (cytosol_0)
   Genes: (kb|g.1551.peg.201) and (kb|g.1551.peg.3079 or kb|g.1551.peg.203)

111. 9-methyl-3-oxo-decanoyl-ACP:NADP+ oxidoreductase, EC 1.1.1.0
   NADPH + H+ + 9-methyl-3-oxo-decanoyl-ACP <=> NADP + 9-methyl-3-hydroxy-decanoyl-ACP  (cytosol_0)
   Genes: kb|g.1551.peg.4156 or kb|g.1551.peg.2600 or kb|g.1551.peg.4103 or kb|g.1551.peg.4523 or kb|g.1551.peg.173

112. 9-methyl-3-hydroxy-decanoyl-ACP hydro-lyase, EC 4.2.1.0
   9-methyl-3-hydroxy-decanoyl-ACP => 9-methyl-trans-dec-2-enoyl-ACP + H2O  (cytosol_0)
   Genes: unknown gene

113. 9-methyl-trans-dec-2-enoyl-ACP:NAD+ oxidoreductase (A-specific), EC 1.3.1.0
   NADH + H+ + 9-methyl-trans-dec-2-enoyl-ACP => NAD + 9-methyl-decanoyl-ACP  (cytosol_0)
   Genes: kb|g.1551.peg.65

114. 9-methyl-decanoyl-ACP:malonyl-[acyl-carrier-protein] C-acyltransferase (decarboxylating), EC 2.3.1.0
   Malonyl-acyl-carrierprotein- + 9-methyl-decanoyl-ACP => CO2 + ACP + 11-methyl-3-oxo-dodecanoyl-ACP  (cytosol_0)
   Genes: (kb|g.1551.peg.3079 or kb|g.1551.peg.203) and (kb|g.1551.peg.201)

115. 11-methyl-3-oxo-dodecanoyl-ACP:NADP+ oxidoreductase, EC 1.1.1.0
   NADPH + H+ + 11-methyl-3-oxo-dodecanoyl-ACP <=> NADP + 11-methyl-3-hydroxy-dodecanoyl-ACP  (cytosol_0)
   Genes: kb|g.1551.peg.4523 or kb|g.1551.peg.4103 or kb|g.1551.peg.4156 or kb|g.1551.peg.2600 or kb|g.1551.peg.173

116. 11-methyl-3-hydroxy-dodecanoyl-ACP hydro-lyase, EC 4.2.1.0
   11-methyl-3-hydroxy-dodecanoyl-ACP => 11-methyl-trans-dodec-2-enoyl-ACP + H2O  (cytosol_0)
   Genes: unknown gene

117. 11-methyl-trans-dodec-2-enoyl-ACP:NAD+ oxidoreductase (A-specific), EC 1.3.1.0
   NADH + H+ + 11-methyl-trans-dodec-2-enoyl-ACP => NAD + 11-methyl-dodecanoyl-ACP  (cytosol_0)
   Genes: kb|g.1551.peg.65

118. 11-methyl-dodecanoyl-ACP:malonyl-[acyl-carrier-protein] C-acyltransferase (decarboxylating), EC 2.3.1.0
   Malonyl-acyl-carrierprotein- + 11-methyl-dodecanoyl-ACP => CO2 + ACP + 13-methyl-3-oxo-tetra-decanoyl-ACP  (cytosol_0)
   Genes: (kb|g.1551.peg.203 or kb|g.1551.peg.3079) and (kb|g.1551.peg.201)

119. 13-methyl-3-oxo-tetra-decanoyl-ACP:NADP+ oxidoreductase, EC 1.1.1.0
   NADPH + H+ + 13-methyl-3-oxo-tetra-decanoyl-ACP <=> NADP + 13-methyl-3-hydroxy-tetra-decanoyl-ACP  (cytosol_0)
   Genes: kb|g.1551.peg.173 or kb|g.1551.peg.4156 or kb|g.1551.peg.2600 or kb|g.1551.peg.4523 or kb|g.1551.peg.4103

120. 13-methyl-3-hydroxy-tetra-decanoyl-ACP hydro-lyase, EC 4.2.1.0
   13-methyl-3-hydroxy-tetra-decanoyl-ACP => H2O + 13-methyl-trans-tetra-dec-2-enoyl-ACP  (cytosol_0)
   Genes: unknown gene

121. 13-methyl-trans-tetra-dec-2-enoyl-ACP:NAD+ oxidoreductase (A-specific), EC 1.3.1.0
   NADH + H+ + 13-methyl-trans-tetra-dec-2-enoyl-ACP => NAD + 13-methyl-tetra-decanoyl-ACP  (cytosol_0)
   Genes: kb|g.1551.peg.65

122. 13-methyl-tetra-decanoyl-ACP:malonyl-[acyl-carrier-protein] C-acyltransferase (decarboxylating), EC 2.3.1.0
   Malonyl-acyl-carrierprotein- + 13-methyl-tetra-decanoyl-ACP => CO2 + ACP + 15-methyl-3-oxo-hexa-decanoyl-ACP  (cytosol_0)
   Genes: (kb|g.1551.peg.201) and (kb|g.1551.peg.203 or kb|g.1551.peg.3079)

123. 15-methyl-3-oxo-hexa-decanoyl-ACP:NADP+ oxidoreductase, EC 1.1.1.0
   NADPH + H+ + 15-methyl-3-oxo-hexa-decanoyl-ACP <=> NADP + 15-methyl-3-hydroxy-hexa-decanoyl-ACP  (cytosol_0)
   Genes: kb|g.1551.peg.4156 or kb|g.1551.peg.2600 or kb|g.1551.peg.4103 or kb|g.1551.peg.4523 or kb|g.1551.peg.173

124. 15-methyl-3-hydroxy-hexa-decanoyl-ACP hydro-lyase, EC 4.2.1.0
   15-methyl-3-hydroxy-hexa-decanoyl-ACP => H2O + 15-methyl-trans-hexa-dec-2-enoyl-ACP  (cytosol_0)
   Genes: unknown gene

125. 15-methyl-trans-hexa-dec-2-enoyl-ACP:NAD+ oxidoreductase (A-specific), EC 1.3.1.0
   NADH + H+ + 15-methyl-trans-hexa-dec-2-enoyl-ACP => NAD + 15-methyl-hexa-decanoyl-ACP  (cytosol_0)
   Genes: kb|g.1551.peg.65

126. 6-methyl-octanoyl-ACP:malonyl-[acyl-carrier-protein] C-acyltransferase (decarboxylating), EC 2.3.1.0
   Malonyl-acyl-carrierprotein- + 6-methyl-octanoyl-ACP => CO2 + ACP + 8-methyl-3-oxo-decanoyl-ACP  (cytosol_0)
   Genes: (kb|g.1551.peg.203 or kb|g.1551.peg.3079) and (kb|g.1551.peg.201)

127. 8-methyl-3-oxo-decanoyl-ACP:NADP+ oxidoreductase, EC 1.1.1.0
   NADPH + H+ + 8-methyl-3-oxo-decanoyl-ACP <=> NADP + 8-methyl-3-hydroxy-decanoyl-ACP  (cytosol_0)
   Genes: kb|g.1551.peg.173 or kb|g.1551.peg.4103 or kb|g.1551.peg.4523 or kb|g.1551.peg.2600 or kb|g.1551.peg.4156

128. 8-methyl-3-hydroxy-decanoyl-ACP hydro-lyase, EC 4.2.1.0
   8-methyl-3-hydroxy-decanoyl-ACP => 8-methyl-trans-dec-2-enoyl-ACP + H2O  (cytosol_0)
   Genes: unknown gene

129. 8-methyl-trans-dec-2-enoyl-ACP:NAD+ oxidoreductase (A-specific), EC 1.3.1.0
   NADH + H+ + 8-methyl-trans-dec-2-enoyl-ACP => NAD + 8-methyl-decanoyl-ACP  (cytosol_0)
   Genes: kb|g.1551.peg.65

130. 8-methyl-decanoyl-ACP:malonyl-[acyl-carrier-protein] C-acyltransferase (decarboxylating), EC 2.3.1.0
   Malonyl-acyl-carrierprotein- + 8-methyl-decanoyl-ACP => CO2 + ACP + 10-methyl-3-oxo-dodecanoyl-ACP  (cytosol_0)
   Genes: (kb|g.1551.peg.201) and (kb|g.1551.peg.203 or kb|g.1551.peg.3079)

131. 10-methyl-3-oxo-dodecanoyl-ACP:NADP+ oxidoreductase, EC 1.1.1.0
   NADPH + H+ + 10-methyl-3-oxo-dodecanoyl-ACP <=> NADP + 10-methyl-3-hydroxy-dodecanoyl-ACP  (cytosol_0)
   Genes: kb|g.1551.peg.4103 or kb|g.1551.peg.4523 or kb|g.1551.peg.4156 or kb|g.1551.peg.2600 or kb|g.1551.peg.173

132. 10-methyl-3-hydroxy-dodecanoyl-ACP hydro-lyase, EC 4.2.1.0
   10-methyl-3-hydroxy-dodecanoyl-ACP => H2O + 10-methyl-trans-dodec-2-enoyl-ACP  (cytosol_0)
   Genes: unknown gene

133. 10-methyl-trans-dodec-2-enoyl-ACP:NAD+ oxidoreductase (A-specific), EC 1.3.1.0
   NADH + H+ + 10-methyl-trans-dodec-2-enoyl-ACP => NAD + 10-methyl-dodecanoyl-ACP  (cytosol_0)
   Genes: kb|g.1551.peg.65

134. 10-methyl-dodecanoyl-ACP:malonyl-[acyl-carrier-protein] C-acyltransferase (decarboxylating), EC 2.3.1.0
   Malonyl-acyl-carrierprotein- + 10-methyl-dodecanoyl-ACP => CO2 + ACP + 12-methyl-3-oxo-tetra-decanoyl-ACP  (cytosol_0)
   Genes: (kb|g.1551.peg.201) and (kb|g.1551.peg.3079 or kb|g.1551.peg.203)

135. 12-methyl-3-oxo-tetra-decanoyl-ACP:NADP+ oxidoreductase, EC 1.1.1.0
   NADPH + H+ + 12-methyl-3-oxo-tetra-decanoyl-ACP <=> NADP + 12-methyl-3-hydroxy-tetra-decanoyl-ACP  (cytosol_0)
   Genes: kb|g.1551.peg.4103 or kb|g.1551.peg.4523 or kb|g.1551.peg.4156 or kb|g.1551.peg.2600 or kb|g.1551.peg.173

136. 12-methyl-3-hydroxy-tetra-decanoyl-ACP hydro-lyase, EC 4.2.1.0
   12-methyl-3-hydroxy-tetra-decanoyl-ACP => 12-methyl-trans-tetra-dec-2-enoyl-ACP + H2O  (cytosol_0)
   Genes: unknown gene

137. 12-methyl-trans-tetra-dec-2-enoyl-ACP:NAD+ oxidoreductase (A-specific), EC 1.3.1.0
   NADH + H+ + 12-methyl-trans-tetra-dec-2-enoyl-ACP => NAD + 12-methyl-tetra-decanoyl-ACP  (cytosol_0)
   Genes: kb|g.1551.peg.65

138. 12-methyl-tetra-decanoyl-ACP:malonyl-[acyl-carrier-protein] C-acyltransferase (decarboxylating), EC 2.3.1.0
   Malonyl-acyl-carrierprotein- + 12-methyl-tetra-decanoyl-ACP => CO2 + ACP + 14-methyl-3-oxo-hexa-decanoyl-ACP  (cytosol_0)
   Genes: (kb|g.1551.peg.3079 or kb|g.1551.peg.203) and (kb|g.1551.peg.201)

139. 14-methyl-3-oxo-hexa-decanoyl-ACP:NADP+ oxidoreductase, EC 1.1.1.0
   NADPH + H+ + 14-methyl-3-oxo-hexa-decanoyl-ACP <=> NADP + 14-methyl-3-hydroxy-hexa-decanoyl-ACP  (cytosol_0)
   Genes: kb|g.1551.peg.173 or kb|g.1551.peg.4523 or kb|g.1551.peg.4103 or kb|g.1551.peg.2600 or kb|g.1551.peg.4156

140. 14-methyl-3-hydroxy-hexa-decanoyl-ACP hydro-lyase, EC 4.2.1.0
   14-methyl-3-hydroxy-hexa-decanoyl-ACP => 14-methyl-trans-hexa-dec-2-enoyl-ACP + H2O  (cytosol_0)
   Genes: unknown gene

141. 14-methyl-trans-hexa-dec-2-enoyl-ACP:NAD+ oxidoreductase (A-specific), EC 1.3.1.0
   NADH + H+ + 14-methyl-trans-hexa-dec-2-enoyl-ACP => NAD + 14-methyl-hexa-decanoyl-ACP  (cytosol_0)
   Genes: kb|g.1551.peg.65

142. 4-methyl-pentanoyl-ACP:malonyl-[acyl-carrier-protein] C-acyltransferase (decarboxylating), EC 2.3.1.0
   Malonyl-acyl-carrierprotein- + 4-methyl-pentanoyl-ACP => CO2 + ACP + 6-methyl-3-oxo-heptanoyl-ACP  (cytosol_0)
   Genes: (kb|g.1551.peg.201) and (kb|g.1551.peg.203 or kb|g.1551.peg.3079)

143. 6-methyl-3-oxo-heptanoyl-ACP:NADP+ oxidoreductase, EC 1.1.1.0
   NADPH + H+ + 6-methyl-3-oxo-heptanoyl-ACP <=> NADP + 6-methyl-3-hydroxy-heptanoyl-ACP  (cytosol_0)
   Genes: kb|g.1551.peg.2600 or kb|g.1551.peg.4156 or kb|g.1551.peg.4523 or kb|g.1551.peg.4103 or kb|g.1551.peg.173

144. 6-methyl-heptanoyl-ACP:malonyl-[acyl-carrier-protein] C-acyltransferase (decarboxylating), EC 2.3.1.0
   Malonyl-acyl-carrierprotein- + 6-methyl-heptanoyl-ACP => CO2 + ACP + 8-methyl-3-oxo-nonanoyl-ACP  (cytosol_0)
   Genes: (kb|g.1551.peg.3079 or kb|g.1551.peg.203) and (kb|g.1551.peg.201)

145. 8-methyl-3-oxo-nonanoyl-ACP:NADP+ oxidoreductase, EC 1.1.1.0
   NADPH + H+ + 8-methyl-3-oxo-nonanoyl-ACP <=> NADP + 8-methyl-3-hydroxy-nonanoyl-ACP  (cytosol_0)
   Genes: kb|g.1551.peg.173 or kb|g.1551.peg.4523 or kb|g.1551.peg.4103 or kb|g.1551.peg.2600 or kb|g.1551.peg.4156

146. 12-methyl-tridecanoyl-ACP:malonyl-[acyl-carrier-protein] C-acyltransferase (decarboxylating), EC 2.3.1.0
   Malonyl-acyl-carrierprotein- + 12-methyl-tridecanoyl-ACP => CO2 + ACP + 14-methyl-3-oxo-pentadecanoyl-ACP  (cytosol_0)
   Genes: (kb|g.1551.peg.203 or kb|g.1551.peg.3079) and (kb|g.1551.peg.201)

147. 14-methyl-3-oxo-pentadecanoyl-ACP:NADP+ oxidoreductase, EC 1.1.1.0
   NADPH + H+ + 14-methyl-3-oxo-pentadecanoyl-ACP <=> NADP + 14-methyl-3-hydroxy-pentadecanoyl-ACP  (cytosol_0)
   Genes: kb|g.1551.peg.173 or kb|g.1551.peg.4156 or kb|g.1551.peg.2600 or kb|g.1551.peg.4523 or kb|g.1551.peg.4103

148. 5-methyl-hexanoyl-ACP:malonyl-[acyl-carrier-protein] C-acyltransferase (decarboxylating), EC 2.3.1.0
   Malonyl-acyl-carrierprotein- + 5-methyl-hexanoyl-ACP => CO2 + ACP + 7-methyl-3-oxo-octanoyl-ACP  (cytosol_0)
   Genes: (kb|g.1551.peg.3079 or kb|g.1551.peg.203) and (kb|g.1551.peg.201)

149. 7-methyl-3-oxo-octanoyl-ACP:NADP+ oxidoreductase, EC 1.1.1.0
   NADPH + H+ + 7-methyl-3-oxo-octanoyl-ACP <=> NADP + 7-methyl-3-hydroxy-octanoyl-ACP  (cytosol_0)
   Genes: kb|g.1551.peg.173 or kb|g.1551.peg.4523 or kb|g.1551.peg.4103 or kb|g.1551.peg.4156 or kb|g.1551.peg.2600

150. 7-methyl-3-hydroxy-octanoyl-ACP hydro-lyase, EC 4.2.1.0
   7-methyl-3-hydroxy-octanoyl-ACP => H2O + 7-methyl-trans-oct-2-enoyl-ACP  (cytosol_0)
   Genes: unknown gene

151. 7-methyl-trans-oct-2-enoyl-ACP:NAD+ oxidoreductase (A-specific), EC 1.3.1.0
   NADH + H+ + 7-methyl-trans-oct-2-enoyl-ACP => NAD + 7-methyl-octanoyl-ACP  (cytosol_0)
   Genes: kb|g.1551.peg.65

152. 4-methyl-hexanoyl-ACP:malonyl-[acyl-carrier-protein] C-acyltransferase (decarboxylating), EC 2.3.1.0
   Malonyl-acyl-carrierprotein- + 4-methyl-hexanoyl-ACP => CO2 + ACP + 6-methyl-3-oxo-octanoyl-ACP  (cytosol_0)
   Genes: (kb|g.1551.peg.201) and (kb|g.1551.peg.3079 or kb|g.1551.peg.203)

153. 6-methyl-3-oxo-octanoyl-ACP:NADP+ oxidoreductase, EC 1.1.1.0
   NADPH + H+ + 6-methyl-3-oxo-octanoyl-ACP <=> NADP + 6-methyl-3-hydroxy-octanoyl-ACP  (cytosol_0)
   Genes: kb|g.1551.peg.4103 or kb|g.1551.peg.4523 or kb|g.1551.peg.4156 or kb|g.1551.peg.2600 or kb|g.1551.peg.173

154. 6-methyl-3-hydroxy-octanoyl-ACP hydro-lyase, EC 4.2.1.0
   6-methyl-3-hydroxy-octanoyl-ACP => H2O + 6-methyl-trans-oct-2-enoyl-ACP  (cytosol_0)
   Genes: unknown gene

155. 6-methyl-trans-oct-2-enoyl-ACP:NAD+ oxidoreductase (A-specific), EC 1.3.1.0
   NADH + H+ + 6-methyl-trans-oct-2-enoyl-ACP => NAD + 6-methyl-octanoyl-ACP  (cytosol_0)
   Genes: kb|g.1551.peg.65

156. 3-Oxooctodecanoyl-ACP:malonyl-[acyl-carrier-protein] C-acyltransferase (decarboxylating), EC 2.3.1.0
   hexadecanoyl-acp + Malonyl-acyl-carrierprotein- => CO2 + ACP + 3-Oxooctodecanoyl-ACP  (cytosol_0)
   Genes: (kb|g.1551.peg.201) and (kb|g.1551.peg.3079 or kb|g.1551.peg.203)

157. 3-Hydroxyoctodecanoyl-ACP:NADP+ oxidoreductase, EC 1.1.1.0
   NADPH + H+ + 3-Oxooctodecanoyl-ACP <=> NADP + 3-Hydroxyoctodecanoyl-ACP  (cytosol_0)
   Genes: kb|g.1551.peg.173 or kb|g.1551.peg.4523 or kb|g.1551.peg.4103 or kb|g.1551.peg.2600 or kb|g.1551.peg.4156

158. 8-methyl-nonanoyl-ACP:malonyl-[acyl-carrier-protein] C-acyltransferase (decarboxylating), EC 2.3.1.0
   Malonyl-acyl-carrierprotein- + 8-methyl-nonanoyl-ACP => CO2 + ACP + 10-methyl-3-oxo-undecanoyl-ACP  (cytosol_0)
   Genes: (kb|g.1551.peg.201) and (kb|g.1551.peg.203 or kb|g.1551.peg.3079)

159. 10-methyl-3-oxo-undecanoyl-ACP:NADP+ oxidoreductase, EC 1.1.1.0
   NADPH + H+ + 10-methyl-3-oxo-undecanoyl-ACP <=> NADP + 10-methyl-3-hydroxy-undecanoyl-ACP  (cytosol_0)
   Genes: kb|g.1551.peg.4103 or kb|g.1551.peg.4523 or kb|g.1551.peg.2600 or kb|g.1551.peg.4156 or kb|g.1551.peg.173

160. 10-methyl-undecanoyl-ACP:malonyl-[acyl-carrier-protein] C-acyltransferase (decarboxylating), EC 2.3.1.0
   Malonyl-acyl-carrierprotein- + 10-methyl-undecanoyl-ACP => CO2 + ACP + 12-methyl-3-oxo-tridecanoyl-ACP  (cytosol_0)
   Genes: (kb|g.1551.peg.203 or kb|g.1551.peg.3079) and (kb|g.1551.peg.201)

161. 12-methyl-3-oxo-tridecanoyl-ACP:NADP+ oxidoreductase, EC 1.1.1.0
   NADPH + H+ + 12-methyl-3-oxo-tridecanoyl-ACP <=> NADP + 12-methyl-3-hydroxy-tridecanoyl-ACP  (cytosol_0)
   Genes: kb|g.1551.peg.173 or kb|g.1551.peg.2600 or kb|g.1551.peg.4156 or kb|g.1551.peg.4103 or kb|g.1551.peg.4523

162. 5-methyl-3-oxo-hexanoyl-ACP:NADP+ oxidoreductase, EC 1.1.1.0
   NADPH + H+ + 5-methyl-3-oxo-hexanoyl-ACP <=> NADP + 5-methyl-3-hydroxy-hexanoyl-ACP  (cytosol_0)
   Genes: kb|g.1551.peg.173 or kb|g.1551.peg.4103 or kb|g.1551.peg.4523 or kb|g.1551.peg.4156 or kb|g.1551.peg.2600

163. 5-methyl-3-hydroxy-hexanoyl-ACP hydro-lyase, EC 4.2.1.0
   5-methyl-3-hydroxy-hexanoyl-ACP => 5-methyl-trans-hex-2-enoyl-ACP + H2O  (cytosol_0)
   Genes: unknown gene

164. 5-methyl-trans-hex-2-enoyl-ACP:NAD+ oxidoreductase (A-specific), EC 1.3.1.0
   NADH + H+ + 5-methyl-trans-hex-2-enoyl-ACP => NAD + 5-methyl-hexanoyl-ACP  (cytosol_0)
   Genes: kb|g.1551.peg.65

165. 4-methyl-3-oxo-pentanoyl-ACP:NADP+ oxidoreductase, EC 1.1.1.0
   NADPH + H+ + 4-methyl-3-oxo-pentanoyl-ACP <=> NADP + 4-methyl-3-hydroxy-pentanoyl-ACP  (cytosol_0)
   Genes: kb|g.1551.peg.4156 or kb|g.1551.peg.2600 or kb|g.1551.peg.4523 or kb|g.1551.peg.4103 or kb|g.1551.peg.173

166. 4-methyl-3-oxo-hexanoyl-ACP:NADP+ oxidoreductase, EC 1.1.1.0
   NADPH + H+ + 4-methyl-3-oxo-hexanoyl-ACP <=> NADP + 4-methyl-3-hydroxy-hexanoyl-ACP  (cytosol_0)
   Genes: kb|g.1551.peg.173 or kb|g.1551.peg.4103 or kb|g.1551.peg.4523 or kb|g.1551.peg.4156 or kb|g.1551.peg.2600

167. 4-methyl-3-hydroxy-hexanoyl-ACP hydro-lyase, EC 4.2.1.0
   4-methyl-3-hydroxy-hexanoyl-ACP => H2O + 4-methyl-trans-hex-2-enoyl-ACP  (cytosol_0)
   Genes: unknown gene

168. 4-methyl-trans-hex-2-enoyl-ACP:NAD+ oxidoreductase (A-specific), EC 1.3.1.0
   NADH + H+ + 4-methyl-trans-hex-2-enoyl-ACP => NAD + 4-methyl-hexanoyl-ACP  (cytosol_0)
   Genes: kb|g.1551.peg.65

169. CDP-diacylglycerol synthetase (n-C14:0), EC 2.7.7.41
   CTP + 1,2-ditetradecanoyl-sn-glycerol 3-phosphate <=> PPi + H+ + CDP-1,2-ditetradecanoylglycerol  (cytosol_0)
   Genes: kb|g.1551.peg.1907 or kb|g.1551.peg.4871

170. Phosphatidylglycerol synthase (n-C14:0), EC 2.7.8.5
   Glycerol-3-phosphate + CDP-1,2-ditetradecanoylglycerol <=> CMP + Phosphatidylglycerophosphate ditetradecanoyl  (cytosol_0)
   Genes: kb|g.1551.peg.1099 or kb|g.1551.peg.3571

171. diacylglycerol kinase (n-C14:0), EC 2.7.1.107
   ATP + 1,2-Diacyl-sn-glycerol ditetradecanoyl <=> ADP + 1,2-ditetradecanoyl-sn-glycerol 3-phosphate  (cytosol_0)
   Genes: kb|g.1551.peg.2142

172. myristoyl-1-acylglycerol-3-phosphate O-acyltransferase, EC 2.3.1.51
   H+ + Myristoyl-CoA + 1-tetradecanoyl-sn-glycerol 3-phosphate => CoA + 1,2-ditetradecanoyl-sn-glycerol 3-phosphate  (cytosol_0)
   Genes: kb|g.1551.peg.1800 or kb|g.1551.peg.2295

173. anteisoheptadecanoyl-lipoteichoic acid synthesis (n=24), linked, N-acetylglucosamine substituted, EC 2.7.8.-
   24 UDP-N-acetylglucosamine + Anteisoheptadecanoyllipoteichoic acid (n=24), linked, unsubstituted <=> 24 UDP + Anteisoheptadecanoyllipoteichoic acid (n=24), linked, N-acetyl-D-glucosamine  (cytosol_0)
   Genes: kb|g.1551.peg.4714 or kb|g.1551.peg.2179

174. citrate hydroxymutase, EC 4.2.1.3
   Citrate <=> Isocitrate  (cytosol_0)
   Genes: kb|g.1551.peg.5188 or kb|g.1551.peg.5371

175. carbamate hydro-lyase, EC 4.2.1.104
   H2O + Cyanate => Carbamate  (cytosol_0)
   Genes: kb|g.1551.peg.5637

176. DNA replication
   => DNA replication  (cytosol_0)
   Genes: (kb|g.1551.peg.2599 or kb|g.1551.peg.2819) and (kb|g.1551.peg.3318 or kb|g.1551.peg.3753 or kb|g.1551.peg.3873) and (kb|g.1551.peg.2445 or kb|g.1551.peg.2139) and (kb|g.1551.peg.2679) and (kb|g.1551.peg.3128) and (kb|g.1551.peg.1154 or kb|g.1551.peg.362 or kb|g.1551.peg.671 or kb|g.1551.peg.4569 or kb|g.1551.peg.928 or kb|g.1551.peg.3694) and (kb|g.1551.peg.4841) and (kb|g.1551.peg.4940) and (kb|g.1551.peg.4067) and (kb|g.1551.peg.4836) and (kb|g.1551.peg.1698) and (kb|g.1551.peg.1688) and (kb|g.1551.peg.3466) and (kb|g.1551.peg.5306) and (kb|g.1551.peg.4435) and (kb|g.1551.peg.465)

177. ATP:guanidinoethyyl-methyl-phosphate phosphotransferase, EC 2.7.3.7
   ATP + Guanidinoethyl methyl phosphate <=> ADP + H+ + N'-Phosphoguanidinoethyl methyl phosphate  (cytosol_0)
   Genes: kb|g.1551.peg.33

178. O-Succinylbenzoyl-CoA 1,4-dihydroxy-2-naphthoate-lyase, EC 4.1.3.36
   Succinylbenzoyl-CoA => CoA + 1-4-Dihydroxy-2-naphthoate  (cytosol_0)
   Genes: kb|g.1551.peg.3602

179. succinate dehyrdogenase
   FADH2 + Ubiquinone-8 => FAD + H+ + Ubiquinol-8  (cytosol_0)
   Genes: (kb|g.1551.peg.807) and (kb|g.1551.peg.4261)

180. rxn03463, EC 2.4.99.8
   CMP-N-acetylneuraminate + GT1a <=> CMP + H+ + GQ1  (cytosol_0)
   Genes: kb|g.1551.peg.961

181. ATP:nucleoside-phosphate phosphotransferase, EC 2.7.4.4
   ATP + Nucleoside phosphate <=> ADP + NDP  (cytosol_0)
   Genes: kb|g.1551.peg.938

182. L-Serine hydro-lyase (adding homocysteine), EC 4.2.1.22
   L-Serine + Homocysteine <=> H2O + Cystathionine  (cytosol_0)
   Genes: ((kb|g.1551.peg.3109)) or ((kb|g.1551.peg.3109))

183. 2,6-dioxo-6-phenylhexanoate:NADP+ delta2-oxidoreductase, EC 1.3.1.40
   NADP + 2,6-Dioxo-6-phenylhexanoate <=> NADPH + H+ + 2,6-Dioxo-6-phenylhexa-3-enoate  (cytosol_0)
   Genes: kb|g.1551.peg.4447

184. diacylglycerol kinase (n-C14:1), EC 2.7.1.107
   ATP + 1,2-Diacyl-sn-glycerol ditetradec-7-enoyl <=> ADP + 1,2-ditetradec-7-enoyl-sn-glycerol 3-phosphate  (cytosol_0)
   Genes: kb|g.1551.peg.2142

185. CDP-diacylglycerol synthetase (n-C14:1), EC 2.7.7.41
   CTP + 1,2-ditetradec-7-enoyl-sn-glycerol 3-phosphate <=> PPi + H+ + CDP-1,2-ditetradec-7-enoylglycerol  (cytosol_0)
   Genes: kb|g.1551.peg.4871 or kb|g.1551.peg.1907

186. Phosphatidylglycerol synthase (n-C14:1), EC 2.7.8.5
   Glycerol-3-phosphate + CDP-1,2-ditetradec-7-enoylglycerol <=> CMP + Phosphatidylglycerophosphate ditetradec-7-enoyl  (cytosol_0)
   Genes: kb|g.1551.peg.1099 or kb|g.1551.peg.3571

187. Formate:dihydrofolate ligase (ADP-forming), EC 6.3.4.17
   ATP + Formate + Dihydrofolate <=> ADP + Phosphate + 10-Formyldihydrofolate  (cytosol_0)
   Genes: kb|g.1551.peg.1168

188. thiomorpholine-3-carboxylate:NADP+ 5,6-oxidoreductase, EC 1.5.1.25
   NADP + Thiomorpholine 3-carboxylate <=> NADPH + H+ + 3,4-Dehydrothiomorpholine-3-carboxylate  (cytosol_0)
   Genes: kb|g.1551.peg.1304

189. thiomorpholine-3-carboxylate:NAD+ 5,6-oxidoreductase, EC 1.5.1.25
   NAD + Thiomorpholine 3-carboxylate <=> NADH + H+ + 3,4-Dehydrothiomorpholine-3-carboxylate  (cytosol_0)
   Genes: kb|g.1551.peg.1304

190. FMNH2-dependent monooxygenase (sulfoacetate)
   O2 + FMNH2 + Sulfoacetate => H2O + Glyoxalate + FMN + H+ + Sulfite  (cytosol_0)
   Genes: kb|g.1551.peg.1547

191. aldehyde dehydrogenase (glyoxylate, NAD)
   H2O + NAD + Glyoxalate <=> NADH + 2 H+ + Oxalate  (cytosol_0)
   Genes: kb|g.1551.peg.789

192. Glycolate oxidase
   Glycolate + Ubiquinone-8 <=> Glyoxalate + Ubiquinol-8  (cytosol_0)
   Genes: (kb|g.1551.peg.4818) and (kb|g.1551.peg.3983) and (kb|g.1551.peg.3155)

193. 2C methyl D erythritol 2 4 cyclodiphosphate dehydratase
   NADH + H+ + 2-C-methyl-D-erythritol2-4-cyclodiphosphate => H2O + NAD + 1-Hydroxy-2-methyl-2-butenyl 4-diphosphate  (cytosol_0)
   Genes: kb|g.1551.peg.1654

194. rxn03185, EC 2.4.99.8
   CMP-N-acetylneuraminate + GD1a <=> CMP + H+ + GT1b  (cytosol_0)
   Genes: kb|g.1551.peg.961

195. rxn02687, EC 1.1.1.379, 1.2.1.-
   NAD + (R)-Mandelate <=> NADH + H+ + Benzoylformate  (cytosol_0)
   Genes: kb|g.1551.peg.5653

196. reduced riboflavin NAD oxidoreductase, EC 1.5.1.30, 1.5.1.41
   NADH + 2 H+ + Riboflavin <=> NAD + Reduced riboflavin  (cytosol_0)
   Genes: kb|g.1551.peg.3404

197. NAD kinase (dTTP), EC 2.7.1.23
   NAD + TTP <=> NADP + H+ + dTDP  (cytosol_0)
   Genes: kb|g.1551.peg.5737 or kb|g.1551.peg.3684

198. palmitoyl-lipoteichoic acid synthesis (n=24), linked, N-acetylglucosamine substituted, EC 2.7.8.-
   24 UDP-N-acetylglucosamine + Palmitoyllipoteichoic acid (n=24), linked, unsubstituted <=> 24 UDP + Palmitoyllipoteichoic acid (n=24), linked, N-acetyl-D-glucosamine  (cytosol_0)
   Genes: kb|g.1551.peg.4714 or kb|g.1551.peg.2179

199. methionyl aminopeptidase
   H2O + gly-pro-L => Glycine + L-Proline  (cytosol_0)
   Genes: ((kb|g.1551.peg.5618 or kb|g.1551.peg.195)) or ((kb|g.1551.peg.5596)) or ((kb|g.1551.peg.72)) or ((kb|g.1551.peg.72))

200. (S)-2-methylbutanoyl-CoA:oxygen 2,3-oxidoreductase, EC 1.3.99.2
   O2 + 2 2-Methylbutyryl-CoA => 2 H2O + 2 Tiglyl-CoA  (cytosol_0)
   Genes: kb|g.1551.peg.1335 or kb|g.1551.peg.4264

201. FACOAL150(anteiso), EC 6.2.1.3
   ATP + CoA + fa4 => PPi + AMP + fa4coa  (cytosol_0)
   Genes: kb|g.1551.peg.4881 or kb|g.1551.peg.2790 or kb|g.1551.peg.4210 or kb|g.1551.peg.4022 or kb|g.1551.peg.2149 or kb|g.1551.peg.4982 or kb|g.1551.peg.4458 or kb|g.1551.peg.4381 or kb|g.1551.peg.2407 or kb|g.1551.peg.5655 or kb|g.1551.peg.4884 or kb|g.1551.peg.4251 or kb|g.1551.peg.1748 or kb|g.1551.peg.2682

202. Precorrin 3A + Oxygen <=> Precorrin 3B
   0.5 O2 + H+ + Precorrin 3A <=> Precorrin 3B  (cytosol_0)
   Genes: kb|g.1551.peg.1198

203. lactate oxidation, EC 1.1.2.3
   L-Lactate + Ubiquinone-8 => Pyruvate + Ubiquinol-8  (cytosol_0)
   Genes: kb|g.1551.peg.4560

204. glycerol-3-phosphate acyltransferase (C18:0), EC 2.3.1.15
   H+ + Glycerol-3-phosphate + Octadecanoyl-ACP => ACP + 1-octadecanoyl-sn-glycerol 3-phosphate  (cytosol_0)
   Genes: (kb|g.1551.peg.106) and (kb|g.1551.peg.50)

205. 1-octadecanoyl-sn-glycerol 3-phosphate O-acyltransferase (n-C18:0), EC 2.3.1.51
   2 H+ + Octadecanoyl-ACP + 1-octadecanoyl-sn-glycerol 3-phosphate => ACP + 1,2-dioctadecanoyl-sn-glycerol 3-phosphate  (cytosol_0)
   Genes: kb|g.1551.peg.1800 or kb|g.1551.peg.2295

206. anteisopentadecanoyl-lipoteichoic acid synthesis (n=24), linked, N-acetylglucosamine substituted, EC 2.7.8.-
   24 UDP-N-acetylglucosamine + Anteisopentadecanoyllipoteichoic acid (n=24), linked, unsubstituted <=> 24 UDP + Anteisopentadecanoyllipoteichoic acid (n=24), linked, N-acetyl-D-glucosamine  (cytosol_0)
   Genes: kb|g.1551.peg.2179 or kb|g.1551.peg.4714

207. Biuret amidohydrolase, EC 3.5.1.84
   H2O + H+ + Biuret <=> CO2 + NH3 + Urea  (cytosol_0)
   Genes: kb|g.1551.peg.1095 or kb|g.1551.peg.906

208. D ribose aldose ketose isomerase, EC 5.3.1.20
   D-Ribose <=> D-Ribulose  (cytosol_0)
   Genes: kb|g.1551.peg.2852

209. diacylglycerol kinase (n-C18:1), EC 2.7.1.107
   ATP + 1,2-Diacyl-sn-glycerol dioctadec-11-enoyl <=> ADP + 1,2-dioctadec-11-enoyl-sn-glycerol 3-phosphate  (cytosol_0)
   Genes: kb|g.1551.peg.2142

210. CDP-diacylglycerol synthetase (n-C18:1), EC 2.7.7.41
   CTP + 1,2-dioctadec-11-enoyl-sn-glycerol 3-phosphate <=> PPi + H+ + CDP-1,2-dioctadec-11-enoylglycerol  (cytosol_0)
   Genes: kb|g.1551.peg.4871 or kb|g.1551.peg.1907

211. Phosphatidylglycerol synthase (n-C18:1), EC 2.7.8.5
   Glycerol-3-phosphate + CDP-1,2-dioctadec-11-enoylglycerol <=> CMP + Phosphatidylglycerophosphate dioctadec-11-enoyl  (cytosol_0)
   Genes: kb|g.1551.peg.1099 or kb|g.1551.peg.3571

212. diacylglycerol kinase (n-C16:0), EC 2.7.1.107
   ATP + 1,2-Diacyl-sn-glycerol dihexadecanoyl <=> ADP + 1,2-dihexadecanoyl-sn-glycerol 3-phosphate  (cytosol_0)
   Genes: kb|g.1551.peg.2142

213. CDP-diacylglycerol synthetase (n-C16:0), EC 2.7.7.41
   CTP + 1,2-dihexadecanoyl-sn-glycerol 3-phosphate <=> PPi + H+ + CDP-1,2-dihexadecanoylglycerol  (cytosol_0)
   Genes: kb|g.1551.peg.4871 or kb|g.1551.peg.1907

214. Phosphatidylglycerol synthase (n-C16:0), EC 2.7.8.5
   Glycerol-3-phosphate + CDP-1,2-dihexadecanoylglycerol <=> CMP + Phosphatidylglycerophosphate dihexadecanoyl  (cytosol_0)
   Genes: kb|g.1551.peg.1099 or kb|g.1551.peg.3571

215. FMN-dependent monooxygenase (hexanesulfonate)
   O2 + FMNH2 + hexanesulfonate => H2O + FMN + H+ + Sulfite + hexanal  (cytosol_0)
   Genes: kb|g.1551.peg.1547

216. 14-methyl-trans-pentadec-2-enoyl-ACP:NAD+ oxidoreductase (A-specific), EC 1.3.1.0
   NADH + H+ + 14-methyl-trans-pentadec-2-enoyl-ACP => NAD + 14-methyl-pentadecanoyl-ACP  (cytosol_0)
   Genes: kb|g.1551.peg.65

217. 4-amino-5-hydroxymethyl-2-methylpyrimidine synthetase
   H2O + AIR <=> 0.5 O2 + Phosphate + H+ + Glycolaldehyde + Toxopyrimidine  (cytosol_0)
   Genes: kb|g.1551.peg.3969

218. Undecaprenyl-diphospho-N-acetylmuramoyl-(N-acetylglucosamine)-, EC 6.3.1.2
   ATP + NH3 + Undecaprenyl-diphospho-N-acetylmuramoyl-(N-acetylglucosamine)-L-alanyl-D-glutamyl-L-lysyl-D-alanyl-D-alanine => ADP + Phosphate + H+ + Undecaprenyl-diphospho-N-acetylmuramoyl-(N-acetylglucosamine)-L-alanyl-D-glutaminyl-L-lysyl-D-alanyl-D-alanine  (cytosol_0)
   Genes: kb|g.1551.peg.360

219. 10-methyl-trans-undec-2-enoyl-ACP:NAD+ oxidoreductase (A-specific), EC 1.3.1.0
   NADH + H+ + 10-methyl-trans-undec-2-enoyl-ACP => NAD + 10-methyl-undecanoyl-ACP  (cytosol_0)
   Genes: kb|g.1551.peg.65

220. 6-methyl-trans-hept-2-enoyl-ACP:NAD+ oxidoreductase (A-specific), EC 1.3.1.0
   NADH + H+ + 6-methyl-trans-hept-2-enoyl-ACP => NAD + 6-methyl-heptanoyl-ACP  (cytosol_0)
   Genes: kb|g.1551.peg.65

221. guanylate kinase (GMP:dATP)
   H+ + dATP + GMP <=> GDP + dADP  (cytosol_0)
   Genes: kb|g.1551.peg.938

222. rxn03282, EC 1.1.1.1
   NAD + 5beta-Cholestane-3alpha,7alpha,26-triol <=> NADH + H+ + 3alpha,7alpha-Dihydroxy-5beta-cholestan-26-al  (cytosol_0)
   Genes: kb|g.1551.peg.3693 or kb|g.1551.peg.3176

223. RNA transcription
   => RNA transcription  (cytosol_0)
   Genes: (kb|g.1551.peg.4368) and (kb|g.1551.peg.2643 or kb|g.1551.peg.5315) and (kb|g.1551.peg.4275) and (kb|g.1551.peg.240) and (kb|g.1551.peg.1348) and (kb|g.1551.peg.3081) and (kb|g.1551.peg.4593) and (kb|g.1551.peg.4749)

224. 3-Phospho-D-erythronate hydro-lyase, EC 4.2.1.11
   3-Phospho-D-erythronate <=> H2O + Phosphoenol-4-deoxy-3-tetrulosonate  (cytosol_0)
   Genes: kb|g.1551.peg.4965

225. Ferrocytochrome-c:oxygen oxidoreductase, EC 1.7.2.1, 1.9.3.1
   O2 + 4 H+ + 4 Cytochrome c2+ <=> 2 H2O + 4 Cytochrome c3+  (cytosol_0)
   Genes: ((kb|g.1551.peg.1289)) or ((kb|g.1551.peg.1380)) or ((kb|g.1551.peg.1992))

226. S Adenosyl L methionine Nalpha Nalpha dimethyl L histidine Nalpha methyltransferase, EC 2.1.1.44
   S-Adenosyl-L-methionine + Nalpha,Nalpha-Dimethyl-L-histidine <=> S-Adenosyl-homocysteine + H+ + Hercynine  (cytosol_0)
   Genes: kb|g.1551.peg.3993